One subsystem of 1305849.3 (emmamglass/PATHGENN), a genome-scale metabolic model of Enterococcus faecium Aus0085: 8 reactions and 16 genes.
The model file names no subsystems; reactions are grouped by the subsystem or pathway that their identifiers have in BiGG, VMH, KEGG or MetaCyc, so a group may be only a fragment of its pathway.
The model names genes by KEGG entries, such as jeo:JMA_31950. These are probably homologs, not this organism's own genes.

1. 5-amino-6-(5-phosphoribitylamino)uracil phosphatase, EC 3.1.3.-, 3.1.3.104
   5-Amino-6--5-phosphoribitylaminouracil + H2O => 4--1-D-Ribitylamino-5-aminouracil + Phosphate  (cytosol)
   Genes: jeo:JMA_31950 or bsia:CWD84_02565 or efc:EFAU004_01297 or bmet:BMMGA3_09445 or vhl:BME96_13595 or ptl:AOT13_15145 or erm:EYR00_04730 or lali:LA20249_08940 or ble:BleG1_2559 or rpln:B1209_25990 or efc:EFAU004_02530

2. GTP 7,8-8,9-dihydrolase (diphosphate-forming), EC 3.5.4.25
   3 H2O + GTP => 2,5-Diamino-6-(5'-phosphoribosylamino)-4-pyrimidineone + PPi + Formate + 3 H+  (cytosol)
   Genes: arn:CGK93_10245

3. 2,5-Diamino-6-(5-Phospho-D-Ribitylamino)Pyrimidin-4(3H)-One:Nad+ 1'-Oxidoreductase, EC 1.1.1.302
   NADH + H+ + 2,5-Diamino-6-(5'-phosphoribosylamino)-4-pyrimidineone <=> 2,5-diamino-6-ribitylamino-4(3H)-pyrimidinone 5'-phosphate + NAD  (cytosol)
   Genes: fai:FAD_1195

4. 2,5-Diamino-6-(5-Phospho-D-Ribitylamino)Pyrimidin-4(3H)-One:Nadp+ 1'-Oxidoreductase, EC 1.1.1.302
   NADPH + H+ + 2,5-Diamino-6-(5'-phosphoribosylamino)-4-pyrimidineone <=> NADP + 2,5-diamino-6-ribitylamino-4(3H)-pyrimidinone 5'-phosphate  (cytosol)
   Genes: fai:FAD_1195

5. Fmn Hydrolase, EC 3.1.3.-, 3.1.3.102, 3.1.3.2
   H2O + FMN => Riboflavin + Phosphate + H+  (cytosol)
   Genes: erm:EYR00_04730 or lali:LA20249_08940 or rpln:B1209_25990

6. CTP:riboflavin 5'-phosphotransferase, EC 2.7.1.161
   CTP + Riboflavin <=> FMN + CDP  (cytosol)
   Genes: ppac:PAP_07010

7. ATP:riboflavin 5'-phosphotransferase, EC 2.7.1.26
   ATP + Riboflavin <=> ADP + FMN  (cytosol)
   Genes: sbr:SY1_23010 or efc:EFAU004_01710

8. ATP:FMN adenylyltransferase, EC 2.7.7.2
   ATP + FMN => PPi + FAD  (cytosol)
   Genes: sbr:SY1_23010 or efc:EFAU004_01710

Genes: jeo:JMA_31950, bsia:CWD84_02565, efc:EFAU004_01297, bmet:BMMGA3_09445, vhl:BME96_13595, ptl:AOT13_15145, erm:EYR00_04730, lali:LA20249_08940, ble:BleG1_2559, rpln:B1209_25990, efc:EFAU004_02530, arn:CGK93_10245, ppac:PAP_07010, sbr:SY1_23010, efc:EFAU004_01710, fai:FAD_1195

Subsystem: Riboflavin metabolism